Phenylalanine, tyrosine and tryptophan biosynthesis in Lactiplantibacillus plantarum subsp. plantarum ATCC 14917 = JCM 1149 = CGMCC 1.2437
Subsystem of Lactobacillus plantarum subsp. plantarum ATCC 14917 = JCM 1149 = CGMCC 1.2437 (Tjmoutinho/Lactobacillus), a genome-scale metabolic model of Lactiplantibacillus plantarum subsp. plantarum ATCC 14917 = JCM 1149 = CGMCC 1.2437. It holds 16 reactions and 15 genes.
The model file names no subsystems; reactions are grouped by the subsystem or pathway that their identifiers have in BiGG, VMH, KEGG or MetaCyc, so a group may be only a fragment of its pathway.

1. ATP:shikimate 3-phosphotransferase (rxn01739_c), EC 2.7.1.71
   ATP + Shikimate ⇌ ADP + H+ + 3-phosphoshikimate  (cytosol)
   Genes: 525338_._16_._peg_._1516

2. Phosphoenolpyruvate:3-phosphoshikimate 5-O-(1-carboxyvinyl)-transferase (rxn02476_c), EC 2.5.1.19
   Phosphoenolpyruvate + 3-phosphoshikimate → Phosphate + 5-O--1-Carboxyvinyl-3-phosphoshikimate  (cytosol)

3. 5-O-(1-Carboxyvinyl)-3-phosphoshikimate phosphate-lyase (chorismate-forming) (rxn01255_c), EC 4.2.3.5
   5-O--1-Carboxyvinyl-3-phosphoshikimate → Phosphate + Chorismate  (cytosol)
   Genes: 525338_._16_._peg_._1520

4. Chorismate pyruvate-lyase (amino-accepting) (rxn00727_c), EC 4.1.3.27
   L-Glutamine + Chorismate → Pyruvate + L-Glutamate + H+ + Anthranilate  (cytosol)
   Genes: 525338_._16_._peg_._1184

5. N-(5-Phospho-D-ribosyl)anthranilate:pyrophosphate phosphoribosyl-transferase (rxn00791_c), EC 2.4.2.18
   Anthranilate + PRPP → PPi + H+ + N-5-phosphoribosyl-anthranilate  (cytosol)
   Genes: 525338_._16_._peg_._1186

6. N-(5-Phospho-beta-D-ribosyl)anthranilate ketol-isomerase (rxn02508_c), EC 5.3.1.24
   N-5-phosphoribosyl-anthranilate ⇌ 1-(2-carboxyphenylamino)-1-deoxyribulose 5-phosphate  (cytosol)
   Genes: 525338_._16_._peg_._1188

7. 1-(2-Carboxyphenylamino)-1-deoxy-D-ribulose-5-phosphate carboxy-lyase(cyclizing) (rxn02507_c), EC 4.1.1.48
   H+ + 1-(2-carboxyphenylamino)-1-deoxyribulose 5-phosphate → H2O + CO2 + Indoleglycerol phosphate  (cytosol)
   Genes: 525338_._16_._peg_._1187

8. (1S,2R)-1-C-(indol-3-yl)glycerol 3-phosphate D-glyceraldehyde-3-phosphate-lyase (rxn01682_c), EC 4.1.2.8, 4.2.1.20
   Indoleglycerol phosphate ⇌ Glyceraldehyde3-phosphate + indol  (cytosol)
   Genes: 525338_._16_._peg_._1189 and 525338_._16_._peg_._1190

9. L-serine hydro-lyase (adding indole; L-tryptophan-forming) (rxn00474_c), EC 4.2.1.122, 4.2.1.20
   L-Serine + indol → H2O + L-Tryptophan  (cytosol)
   Genes: 525338_._16_._peg_._1189 and 525338_._16_._peg_._1190

10. chorismate pyruvate-lyase (amino-accepting; anthranilate-forming) (rxn00726_c), EC 4.1.3.27
   NH3 + Chorismate → H2O + Pyruvate + H+ + Anthranilate  (cytosol)
   Genes: 525338_._16_._peg_._1184

11. Prephenate:NAD+ oxidoreductase(decarboxylating) (rxn01268_c), EC 1.3.1.12
   NAD + Prephenate → NADH + CO2 + p-hydroxyphenylpyruvate  (cytosol)
   Genes: 525338_._16_._peg_._1517

12. Prephenate:NADP+ oxidoreductase(decarboxylating) (rxn01269_c), EC 1.3.1.13
   NADP + Prephenate → NADPH + CO2 + p-hydroxyphenylpyruvate  (cytosol)
   Genes: 525338_._16_._peg_._1517

13. Shikimate:NADP+ 3-oxidoreductase (rxn01740_c), EC 1.1.1.25, 1.1.1.282
   NADP + Shikimate ⇌ NADPH + H+ + 3-Dehydroshikimate  (cytosol)
   Genes: 525338_._16_._peg_._2541 or 525338_._16_._peg_._2544 or 525338_._16_._peg_._2545

14. Phosphoenolpyruvate:D-erythrose-4-phosphate C-(1-carboxyvinyl)transferase (phosphate hydrolysing, 2-carboxy-2-oxoethyl-forming) (rxn01332_c), EC 2.5.1.54, 4.1.2.15
   H2O + Phosphoenolpyruvate + D-Erythrose4-phosphate → Phosphate + DAHP  (cytosol)
   Genes: 525338_._16_._peg_._2422

15. 2-Dehydro-3-deoxy-D-arabino-heptonate 7-phosphate phosphate-lyase (cyclyzing) (rxn02212_c), EC 4.2.3.4
   DAHP → Phosphate + 5-Dehydroquinate  (cytosol)
   Genes: 525338_._16_._peg_._2423

16. 3-Dehydroquinate hydro-lyase (rxn02213_c), EC 4.2.1.10
   5-Dehydroquinate → H2O + 3-Dehydroshikimate  (cytosol)
   Genes: 525338_._16_._peg_._2540

Genes: 525338_._16_._peg_._1189, 525338_._16_._peg_._1190, 525338_._16_._peg_._1516, 525338_._16_._peg_._1517, 525338_._16_._peg_._2423, 525338_._16_._peg_._1184, 525338_._16_._peg_._2541, 525338_._16_._peg_._2544, 525338_._16_._peg_._2545, 525338_._16_._peg_._1520, 525338_._16_._peg_._1188, 525338_._16_._peg_._1186, 525338_._16_._peg_._2540, 525338_._16_._peg_._2422, 525338_._16_._peg_._1187